Folate biosynthesis in Staphylococcus aureus (strain JKD6008)
Subsystem of Path2Models BMID000000142426, a genome-scale metabolic model of Staphylococcus aureus (strain JKD6008). It holds 23 reactions and 17 genes.
The model assigns no subsystems; reactions are grouped by the KEGG pathway of their KEGG reaction, so a group may be only a fragment of its pathway. Arrows are two-way because the pipeline did not curate directions.

1. dihydrofolate:NAD+ oxidoreductase (MNXR14999_i), EC 1.5.1.3
   H(+) + NADH(2-) + folate <=> dihydrofolate(2-) + NAD(+)  (intracellular)
   Genes: SAA6008_01394 or SAA6008_01970
   KEGG R02235

2. 5,6,7,8-tetrahydrofolate:NAD+ oxidoreductase (MNXR14705_i), EC 1.5.1.3
   H(+) + NADH(2-) + dihydrofolate(2-) <=> (6S)-5,6,7,8-tetrahydrofolate + NAD(+)  (intracellular)
   Genes: SAA6008_01394 or SAA6008_01970
   KEGG R00936

3. 5,6,7,8-tetrahydrofolate:NAD+ oxidoreductase (MNXR14706_i), EC 1.5.1.3
   2 H(+) + 2 NADH(2-) + folate <=> (6S)-5,6,7,8-tetrahydrofolate + 2 NAD(+)  (intracellular)
   Genes: SAA6008_01394 or SAA6008_01970
   KEGG R00937

4. 5,6,7,8-tetrahydrofolate:NADP+ oxidoreductase (MNXR1561_i), EC 1.5.1.3
   H(+) + dihydrofolate(2-) + NADPH <=> NADP(+) + (6S)-5,6,7,8-tetrahydrofolate  (intracellular)
   Genes: SAA6008_01394 or SAA6008_01970
   KEGG R00939

5. dihydrofolate:NADP+ oxidoreductase (MNXR2269_i), EC 1.5.1.3
   H(+) + NADPH + folate <=> dihydrofolate(2-) + NADP(+)  (intracellular)
   Genes: SAA6008_01394 or SAA6008_01970
   KEGG R02236

6. 7,8-dihydropteroate:L-glutamate ligase (ADP-forming) (MNXR32670_i), EC 6.3.2.12, 6.3.2.17
   H(+) + dihydrofolate(2-) + ADP + phosphate <=> ATP + L-glutamate + 7,8-dihydropteroate  (intracellular)
   Genes: SAA6008_01630
   KEGG R02237

7. 2-amino-4-hydroxy-6-hydroxymethyl-7,8-dihydropteridine-diphosphate:4-aminobenzoate 2-amino-4-hydroxydihydropteridine-6-methenyltransferase (MNXR55231_i), EC 2.5.1.15
   2-Amino-4-hydroxy-6-hydroxymethyl-7,8-dihydropteridine diphosphate + 4-aminobenzoate <=> diphosphate(3-) + 7,8-dihydropteroate  (intracellular)
   Genes: SAA6008_00519
   KEGG R03067

8. 2-amino-4-hydroxy-6-hydroxymethyl-7,8-dihydropteridine:4-aminobenzoate 2-amino-4-hydroxydihydropteridine-6-methenyltransferase (MNXR1587_i), EC 2.5.1.15
   H2O + 7,8-dihydropteroate <=> 4-aminobenzoate + 2-amino-6-(hydroxymethyl)-7,8-dihydropteridin-4-ol  (intracellular)
   Genes: SAA6008_00519
   KEGG R03066

9. ATP:2-amino-4-hydroxy-6-hydroxymethyl-7,8-dihydropteridine 6'-pyrophosphotransferase (MNXR55638_i), EC 2.7.6.3
   H(+) + 2-Amino-4-hydroxy-6-hydroxymethyl-7,8-dihydropteridine diphosphate + AMP <=> ATP + 2-amino-6-(hydroxymethyl)-7,8-dihydropteridin-4-ol  (intracellular)
   Genes: SAA6008_00521
   KEGG R03503

10. 2-amino-4-hydroxy-6-(D-erythro-1,2,3-trihydroxypropyl)-7,8-dihydropteridine glycolaldehyde-lyase (MNXR1567_i), EC 4.1.2.25
   7,8-dihydroneopterin <=> glycolaldehyde + 2-amino-6-(hydroxymethyl)-7,8-dihydropteridin-4-ol  (intracellular)
   Genes: SAA6008_00520
   KEGG R03504

11. 4-amino-4-deoxychorismate pyruvate-lyase (MNXR467_i), EC 4.1.3.38
   H(+) + pyruvate + 4-aminobenzoate <=> 4-amino-4-deoxychorismate(1-)  (intracellular)
   Genes: SAA6008_00731
   KEGG R05553

12. chorismate:L-glutamine aminotransferase (MNXR30623_i), EC 2.6.1.85
   chorismate(2-) + L-glutamine zwitterion <=> 4-amino-4-deoxychorismate(1-) + L-glutamate  (intracellular)
   Genes: SAA6008_00730
   KEGG R01716

13. Tetrahydrofolyl-[Glu](n):L-glutamate gamma-ligase (ADP-forming) (MNXR36005_i), EC 6.3.2.17
   Tetrahydrofolyl-[Glu](n) + ATP + L-glutamate <=> Tetrahydrofolyl-[Glu](n) + ADP + phosphate  (intracellular)
   Genes: SAA6008_01630
   KEGG R04241

14. Tetrahydrofolate:L-glutamate gamma-ligase (ADP-forming) (MNXR55940_i), EC 6.3.2.17
   ATP + (6S)-5,6,7,8-tetrahydrofolate + L-glutamate <=> a tetrahydrofolate-glutamate + ADP + phosphate  (intracellular)
   Genes: SAA6008_01630
   KEGG R00942

15. GTP 8,9-lyase (cyclic pyranopterin monophosphate-forming) (MNXR61132_i), EC 4.1.99.18
   H2O + GTP <=> diphosphate(3-) + cyclic pyranopterin monophosphate hydrate  (intracellular)
   Genes: SAA6008_02305 or SAA6008_02311
   KEGG R09394

16. R09395 (MNXR61133_i)
   cyclic pyranopterin monophosphate hydrate + 2 a sulfur acceptor <=> Molybdopterin  (intracellular)
   Genes: SAA6008_02307 or SAA6008_02308
   KEGG R09395

17. 5,6,7,8-tetrahydrofolate:NADP+ oxidoreductase (MNXR14707_i), EC 1.5.1.3
   2 H(+) + 2 NADPH + folate <=> 2 NADP(+) + (6S)-5,6,7,8-tetrahydrofolate  (intracellular)
   Genes: SAA6008_01394 or SAA6008_01970
   KEGG R00940

18. 7-aminomethyl-7-carbaguanine:NADP+ oxidoreductase (MNXR8748_i), EC 1.7.1.13
   3 H(+) + 7-cyano-7-deazaguanine + 2 NADPH <=> 7-ammoniomethyl-7-deazaguanine + 2 NADP(+)  (intracellular)
   Genes: SAA6008_00743
   KEGG R07605

19. 7-carboxy-7-carbaguanine:ammonia ligase (ADP-forming) (MNXR19155_i), EC 6.3.4.20
   H(+) + H2O + 7-cyano-7-deazaguanine + ADP + phosphate <=> NH4(+) + ATP + 7-carboxy-7-deazaguanine  (intracellular)
   Genes: SAA6008_00728
   KEGG R09978

20. 6-carboxy-5,6,7,8-tetrahydropterin ammonia-lyase (MNXR61298_i), EC 4.3.99.3
   H(+) + 6-carboxy-5,6,7,8-tetrahydropterin <=> NH4(+) + 7-carboxy-7-deazaguanine  (intracellular)
   Genes: SAA6008_00726
   KEGG R10002

21. 2-Amino-4-hydroxy-6-(erythro-1,2,3-trihydroxypropyl) dihydropteridine triphosphate phosphohydrolase (alkaline optimum) (MNXR603_i), EC 3.1.3.1
   3 H2O + 7,8-dihydroneopterin 3'-triphosphate(4-) <=> 2 H(+) + 3 phosphate + 7,8-dihydroneopterin  (intracellular)
   Genes: SAA6008_02686
   KEGG R04620

22. 2-amino-4-hydroxy-6-(erythro-1,2,3-trihydroxypropyl) dihydropteridine triphosphate lyase (MNXR4511_i), EC 4.2.3.12
   H(+) + triphosphate(4-) + 6-pyruvoyl-5,6,7,8-tetrahydropterin <=> H(+) + 7,8-dihydroneopterin 3'-triphosphate(4-)  (intracellular)
   Genes: SAA6008_00727
   KEGG R04286

23. 7,8-dihydroneopterin 3'-triphosphate acetaldehyde-lyase (6-carboxy-5,6,7,8-tetrahydropterin and triphosphate-forming) (MNXR19140_i), EC 4.1.2.50
   H(+) + H2O + 7,8-dihydroneopterin 3'-triphosphate(4-) <=> 2 H(+) + 6-carboxy-5,6,7,8-tetrahydropterin + triphosphate(4-) + acetaldehyde  (intracellular)
   Genes: SAA6008_00727
   KEGG R09959

Genes: SAA6008_01394, SAA6008_01970, SAA6008_00730, SAA6008_00731, SAA6008_01630, SAA6008_00519, SAA6008_00521, SAA6008_00520, SAA6008_02686, SAA6008_00727, SAA6008_02305, SAA6008_02311, SAA6008_02307, SAA6008_02308, SAA6008_00726, SAA6008_00728, SAA6008_00743